KBase model GCF_000980835.1: Citric Acid Cycle
Organism: Corynebacterium kutscheri
3 reactions and 3 genes.
The model file names no subsystems; reactions are grouped by the subsystem or pathway that their identifiers have in BiGG, VMH, KEGG or MetaCyc, so a group may be only a fragment of its pathway.

1. fumarate reductase (rxn08528_c0), EC 1.3.99.1
   Fumarate + 2-Demethylmenaquinol 8 ⇌ Succinate + 2-Demethylmenaquinone 8  (cytosol)
   Genes: UL82_RS01095 or (UL82_RS01100 and UL82_RS01095)

2. fumarate reductase (rxn08527_c0), EC 1.3.99.1
   Fumarate + Menaquinol 8 ⇌ Succinate + Menaquinone 8  (cytosol)
   Genes: UL82_RS01095 or (UL82_RS01100 and UL82_RS01095)

3. Malate dehydrogenase (menaquinone 8 as acceptor) (rxn08901_c0), EC 1.1.99.16
   L-Malate + Menaquinone 8 → Oxaloacetate + Menaquinol 8  (cytosol)
   Genes: UL82_RS06305